SRR9274743.asm1 (Gibbons-Lab/2021_microbiome_course_data): Vitamins and Cofactor Biosynthesis
Organism: an organism or community that the file does not name
6 reactions and 4 genes.
The model file names no subsystems; reactions are grouped by the subsystem or pathway that their identifiers have in BiGG, VMH, KEGG or MetaCyc, so a group may be only a fragment of its pathway.

reaction | equation | compartment | EC | gene rule | PMID
Adenosylcobinamide-phosphate synthase | Adenosyl-cobyric acid + 1-Aminopropan-2-ol + ATP → Adenosyl cobinamide + ADP + H+ + Phosphate | cytosol | 6.3.1.10 | k141_106_8 or (k141_106_8 and k141_143_59) | -
Adenosylcobinamide-phosphate synthase | Adenosyl-cobyric acid + D-1-Aminopropan-2-ol O-phosphate + ATP → Adenosyl cobinamide phosphate + ADP + H+ + Phosphate | cytosol | 6.3.1.10 | k141_106_8 or (k141_106_8 and k141_143_59) | -
Hydroxymethylpyrimidine kinase (CTP) | 4-Amino-5-hydroxymethyl-2-methylpyrimidine + CTP → 4-Amino-2-methyl-5-phosphomethylpyrimidine + CDP + H+ | cytosol | - | k141_14_152 | -
Hydroxymethylpyrimidine kinase (UTP) | 4-Amino-5-hydroxymethyl-2-methylpyrimidine + UTP → 4-Amino-2-methyl-5-phosphomethylpyrimidine + H+ + UDP | cytosol | - | k141_14_152 | -
Hydroxymethylpyrimidine kinase (GTP) | 4-Amino-5-hydroxymethyl-2-methylpyrimidine + GTP → 4-Amino-2-methyl-5-phosphomethylpyrimidine + GDP + H+ | cytosol | - | k141_14_152 | -
Phosphopantothenate-cysteine ligase | D-4'-Phosphopantothenate + CTP + L-Cysteine → N-((R)-4-Phosphopantothenoyl)-L-cysteine + CDP + H+ + Phosphate | cytosol | 6.3.2.5 | k141_914_31 | -